Organism: Bacteroides nordii CL02T12C05
Category: Metabolite Pathway / Metabolic
Propagated by homology from SMP0001000

Summary
Histidine biosynthesis starts with a product of PRPP biosynthesis pathway, phosphoribosyl pyrophosphate which interacts with a hydrogen ion through an ATP phosphoribosyltransferase resulting in an pyrophosphate and a phosphoribosyl-ATP. The phosphoribosyl-ATP interacts with water through a phosphoribosyl-AMP cyclohydrolase / phosphoribosyl-ATP pyrophosphatase resulting in the release of pyrophosphate, hydrogen ion and a phosphoribosyl-AMP. The same enzyme proceeds to interact with phosphoribosyl-AMP and water resulting in a 1-(5'-Phosphoribosyl)-5-amino-4-imidazolecarboxamide. The product is then isomerized by a N-(5'-phospho-L-ribosyl-formimino)-5-amino-1-(5'-phosphoribosyl)-4-imidazolecarboxamide isomerase resulting in a PhosphoribosylformiminoAICAR-phosphate, which reacts with L-glutamine through an imidazole glycerol phosphate synthase resulting in a L-glutamic acid, hydrogen ion, 5-aminoimidazole-4-carboxamide and a D-erythro-imidazole-glycerol-phosphate. D-erythro-imidazole-glycerol-phosphate reacts with a imidazoleglycerol-phosphate dehydratase / histidinol-phosphatase, dehydrating the compound and resulting in a imidazole acetol-phosphate. Next, imidazole acetol-phosphate reacts with L-glutamic acid through a histidinol-phosphate aminotransferase, releasing oxoglutaric acid and L-histidinol-phosphate. The latter compound interacts with water and a imidazoleglycerol-phosphate dehydratase / histidinol-phosphatase resulting in L-histidinol and phosphate. L-histidinol interacts with a NAD-driven histidinol dehydrogenase resulting in a Histidinal. Histidinal in turn reacts with water in a NAD driven histidinal dehydrogenase resulting in L-Histidine. L-Histidine then represses ATP phosphoribosyltransferase, regulation its own biosynthesis.

Pathway: Secondary Metabolites: Histidine Biosynthesis (SMP0454473)